# Pyruvate metabolism - Variovorax sp. YR566
KEGG pathway vay00620
Organism: Variovorax sp. YR566 (Prokaryotes > Bacteria > Betaproteobacteria > Variovorax)
Genes are placed on KEGG's reference pathway by orthology. The organism may not use every step.
Only part of this genome's gene assignments is listed here.
Class: Metabolism > Carbohydrate metabolism

Reactions:
* Pyruvate + Thiamin diphosphate => 2-(alpha-Hydroxyethyl)thiamine diphosphate. Pyruvate + Thiamin diphosphate <=> 2-(alpha-Hydroxyethyl)thiamine diphosphate + CO2 (R00014, EC 1.2.4.1). Catalysed by pyruvate dehydrogenase E1 component: aceE (ACTG4X_14775).
* 2-(alpha-Hydroxyethyl)thiamine diphosphate + Enzyme N6-(lipoyl)lysine <=> [Dihydrolipoyllysine-residue acetyltransferase] S-acetyldihydrolipoyllysine + Thiamin diphosphate (R03270, EC 1.2.4.1). Catalysed by pyruvate dehydrogenase E1 component: aceE.
* Enzyme N6-(dihydrolipoyl)lysine <=> Enzyme N6-(lipoyl)lysine. Enzyme N6-(dihydrolipoyl)lysine + NAD+ <=> Enzyme N6-(lipoyl)lysine + NADH + H+ (R07618, EC 1.8.1.4). Catalysed by dihydrolipoyl dehydrogenase: lpdA (ACTG4X_14790), lpdA (ACTG4X_14840).
* Pyruvate <=> Phosphoenolpyruvate. ATP + Pyruvate + H2O <=> AMP + Phosphoenolpyruvate + Orthophosphate (R00199, EC 2.7.9.2). Catalysed by pyruvate, water dikinase: ppsA (ACTG4X_22970).
* Acetyl-CoA => Malonyl-CoA. ATP + Acetyl-CoA + HCO3- <=> ADP + Orthophosphate + Malonyl-CoA (R00742, EC 6.4.1.2). Catalysed by acetyl-CoA carboxylase, biotin carboxylase subunit: accC (ACTG4X_06715), accC (ACTG4X_28515); acetyl-CoA carboxylase carboxyl transferase subunit beta: accD (ACTG4X_09830).
* (S)-Malate <=> Fumarate. (S)-Malate <=> Fumarate + H2O (R01082, EC 4.2.1.2). Catalysed by fumarate hydratase, class II: fumC (ACTG4X_19960).
* Acetaldehyde <=> Acetate. Acetaldehyde + NADP+ + H2O <=> Acetate + NADPH + H+ (R00711, EC 1.2.1.-). Catalysed by aldehyde dehydrogenase: adh (ACTG4X_21490).
